Cardiolipin Biosynthesis CL(i-12:0/a-13:0/i-15:0/i-19:0) (SMP0049620, PW050528)

Organism: Homo sapiens
Category: Disease

Description:
Cardiolipin (CL) is an important component of the inner mitochondrial membrane where it constitutes about 20% of the total lipid composition. It is essential for the optimal function of numerous enzymes that are involved in mitochondrial energy metabolism. (Wikipedia) Cardiolipin biosynthesis occurs mainly in the mitochondria, but there also exists an alternative synthesis route for CDP-diacylglycerol that takes place in the endoplasmic reticulum. This second route may supplement this pathway. All membrane-localized enzymes are coloured dark green in the image. First, dihydroxyacetone phosphate (or glycerone phosphate) from glycolysis is used by the cytosolic enzyme glycerol-3-phosphate dehydrogenase [NAD(+)] to synthesize sn-glycerol 3-phosphate. Second, the mitochondrial outer membrane enzyme glycerol-3-phosphate acyltransferase esterifies an acyl-group to the sn-1 position of sn-glycerol 3-phosphate to form 1-acyl-sn-glycerol 3-phosphate (lysophosphatidic acid or LPA). Third, the enzyme 1-acyl-sn-glycerol-3-phosphate acyltransferase converts LPA into phosphatidic acid (PA or 1,2-diacyl-sn-glycerol 3-phosphate) by esterifying an acyl-group to the sn-2 position of the glycerol backbone. PA is then transferred to the inner mitochondrial membrane to continue cardiolipin synthesis. Fourth, magnesium-dependent phosphatidate cytidylyltransferase catalyzes the conversion of PA into CDP-diacylglycerol. Fifth, CDP-diacylglycerol--glycerol-3-phosphate 3-phosphatidyltransferase synthesizes phosphatidylglycerophosphate (PGP). Sixth, phosphatidylglycerophosphatase and protein-tyrosine phosphatase dephosphorylates PGP to form phosphatidylglycerol (PG). Last, cardiolipin synthase catalyzes the synthesis of cardiolipin by transferring a phosphatidyl group from a second CDP-diacylglycerol to PG. It requires a divalent metal cation cofactor. Newly synthesized cardiolipins undergo remodeling, a process carried out by the enzyme tafazzin. A mutated tafazzin gene disrupts this post-synthetic remodeling and causes Barth syndrome (BTHS), an X-linked human disease (PMID: 16973164). BTHS patients seem to lack acyl specificity and consequently, many potential cardiolipin species can exist (PMID: 16226238).

Reactions and transport:
1. NADH + Dihydroxyacetone phosphate + Hydrogen Ion => NAD + Glycerol 3-phosphate; enzyme: Glycerol-3-phosphate dehydrogenase [NAD(+)], cytoplasmic (GPD1)
2. Isododecanoyl-CoA + Glycerol 3-phosphate => Coenzyme A + LPA(i-12:0/0:0); enzyme: Glycerol-3-phosphate acyltransferase 1, mitochondrial (GPAM)
3. LPA(i-12:0/0:0) + Anteisotridecanoyl-CoA => Coenzyme A + PA(i-12:0/a-13:0); enzyme: 1-acyl-sn-glycerol-3-phosphate acyltransferase epsilon (AGPAT5)
4. Cytidine triphosphate + PA(i-12:0/a-13:0) => CDP-DG(i-12:0/a-13:0) + Pyrophosphate; enzyme: Phosphatidate cytidylyltransferase 2 (CDS2); EC 2.7.7.41
5. CDP-DG(i-12:0/a-13:0) + Glycerol 3-phosphate => Cytidine monophosphate + PGP(i-12:0/a-13:0); enzyme: CDP-diacylglycerol--glycerol-3-phosphate 3-phosphatidyltransferase, mitochondrial (PGS1); EC 2.7.8.5
6. Water + PGP(i-12:0/a-13:0) => PG(i-12:0/a-13:0) + Phosphate; enzyme: Phosphatidylglycerophosphatase and protein-tyrosine phosphatase 1 (PTPMT1)
7. CDP-DG(i-15:0/i-19:0) + PG(i-12:0/a-13:0) => Cytidine monophosphate + CL(i-12:0/a-13:0/i-15:0/i-19:0); enzyme: Cardiolipin synthase (CRLS1)

Linked pathways:
Glycolysis via Dihydroxyacetone phosphate

Proteins:
Phosphatidate cytidylyltransferase 2 (CDS2, O95674); Cardiolipin synthase (CRLS1, Q9UJA2); CDP-diacylglycerol--glycerol-3-phosphate 3-phosphatidyltransferase, mitochondrial (PGS1, Q32NB8); Glycerol-3-phosphate acyltransferase 1, mitochondrial (GPAM, Q9HCL2); Glycerol-3-phosphate dehydrogenase [NAD(+)], cytoplasmic (GPD1, P21695); Phosphatidylglycerophosphatase and protein-tyrosine phosphatase 1 (PTPMT1, Q8WUK0); 1-acyl-sn-glycerol-3-phosphate acyltransferase epsilon (AGPAT5, Q9NUQ2)

Metabolites:
Anteisotridecanoyl-CoA; CDP-DG(i-12:0/a-13:0); CDP-DG(i-15:0/i-19:0); CL(i-12:0/a-13:0/i-15:0/i-19:0); Coenzyme A; Cytidine monophosphate; Cytidine triphosphate; Dihydroxyacetone phosphate; Glycerol 3-phosphate; Hydrogen Ion; Isododecanoyl-CoA; LPA(i-12:0/0:0); NAD; NADH; PA(i-12:0/a-13:0); PG(i-12:0/a-13:0); PGP(i-12:0/a-13:0); Phosphate; Pyrophosphate; Water

References:
PMID 16678169, PMID 21173190, PMID 22409430, PMID 18238778, PMID 16460752, PMID 24549054, PMID 7772607, PMID 14702039, PMID 17974005